One subsystem of Listeria_monocytogenes_Finland_1988 (opencobra/cobratoolbox), a genome-scale metabolic model of Listeria monocytogenes: 9 reactions and 12 genes.

1. 3,4-Dihydroxy-2-butanone-4-phosphate synthase, EC 4.1.99.12
   D-ribulose 5-phosphate(2-) → 3,4-dihydroxy-2-butanone 4-phosphate + Formate + H+  (cytosol)
   Genes: 393127.9.peg.910

2. Ferroxidase, EC 1.16.3.1
   4 Fe2+ + 4 H+ + O2 → 4 Fe3+ + 2 H2O  (cytosol)
   Genes: 393127.9.peg.954

3. GTP cyclohydrolase II
   GTP + 3 H2O → 2,5-Diamino-6-hydroxy-4-(5-phosphoribosylamino)-pyrimidine + Formate + 2 H+ + Diphosphate  (cytosol)
   Genes: 393127.9.peg.910

4. GTP diphosphokinase, EC 2.7.6.5
   ATP + GTP → AMP + Guanosine 3-diphosphate 5-triphosphate + H+  (cytosol)
   Genes: 393127.9.peg.1532 or (393127.9.peg.977 or 393127.9.peg.807 or 393127.9.peg.822)

5. 5-Nucleotidase (dTMP), EC 3.1.3.35, 3.1.3.5, 3.1.3.89
   H2O + NMN → phosphate + N-Ribosylnicotinamide  (cytosol)
   Genes: 393127.9.peg.142

6. Riboflavin Kinase, EC 2.7.1.26
   ATP + Riboflavin → ADP + FMN + H+  (cytosol)
   Genes: (393127.9.peg.733 or 393127.9.peg.1335) and (393127.9.peg.733 or 393127.9.peg.1335)

7. FMN Adenylyltransferase, EC 2.7.7.2
   ATP + FMN + H+ → FAD + Diphosphate  (cytosol)
   Genes: (393127.9.peg.733 or 393127.9.peg.1335) and (393127.9.peg.733 or 393127.9.peg.1335)

8. FMN reductase, EC 1.5.1.-, 1.5.1.36, 1.5.1.39
   FMN + H+ + NADH → Reduced FMN + NAD+  (cytosol)
   Genes: 393127.9.peg.2315

9. FMN reductase, EC 1.5.1.-, 1.5.1.38, 1.5.1.39
   FMN + H+ + NADPH → Reduced FMN + NADP+  (cytosol)
   Genes: 393127.9.peg.2315 or (393127.9.peg.948 or 393127.9.peg.2134)

Genes: 393127.9.peg.910, 393127.9.peg.954, 393127.9.peg.733, 393127.9.peg.1335, 393127.9.peg.2315, 393127.9.peg.948, 393127.9.peg.2134, 393127.9.peg.1532, 393127.9.peg.977, 393127.9.peg.807, 393127.9.peg.822, 393127.9.peg.142

Subsystem: Vitamin B2 metabolism